# Cardiolipin Biosynthesis CL(a-13:0/i-19:0/i-22:0/a-15:0) (SMP0047802, PW048708)

Organism: Homo sapiens
Category: Disease

## Summary
Cardiolipin (CL) is an important component of the inner mitochondrial membrane where it constitutes about 20% of the total lipid composition. It is essential for the optimal function of numerous enzymes that are involved in mitochondrial energy metabolism. (Wikipedia) Cardiolipin biosynthesis occurs mainly in the mitochondria, but there also exists an alternative synthesis route for CDP-diacylglycerol that takes place in the endoplasmic reticulum. This second route may supplement this pathway. All membrane-localized enzymes are coloured dark green in the image. First, dihydroxyacetone phosphate (or glycerone phosphate) from glycolysis is used by the cytosolic enzyme glycerol-3-phosphate dehydrogenase [NAD(+)] to synthesize sn-glycerol 3-phosphate. Second, the mitochondrial outer membrane enzyme glycerol-3-phosphate acyltransferase esterifies an acyl-group to the sn-1 position of sn-glycerol 3-phosphate to form 1-acyl-sn-glycerol 3-phosphate (lysophosphatidic acid or LPA). Third, the enzyme 1-acyl-sn-glycerol-3-phosphate acyltransferase converts LPA into phosphatidic acid (PA or 1,2-diacyl-sn-glycerol 3-phosphate) by esterifying an acyl-group to the sn-2 position of the glycerol backbone. PA is then transferred to the inner mitochondrial membrane to continue cardiolipin synthesis. Fourth, magnesium-dependent phosphatidate cytidylyltransferase catalyzes the conversion of PA into CDP-diacylglycerol. Fifth, CDP-diacylglycerol--glycerol-3-phosphate 3-phosphatidyltransferase synthesizes phosphatidylglycerophosphate (PGP). Sixth, phosphatidylglycerophosphatase and protein-tyrosine phosphatase dephosphorylates PGP to form phosphatidylglycerol (PG). Last, cardiolipin synthase catalyzes the synthesis of cardiolipin by transferring a phosphatidyl group from a second CDP-diacylglycerol to PG. It requires a divalent metal cation cofactor. Newly synthesized cardiolipins undergo remodeling, a process carried out by the enzyme tafazzin. A mutated tafazzin gene disrupts this post-synthetic remodeling and causes Barth syndrome (BTHS), an X-linked human disease (PMID: 16973164). BTHS patients seem to lack acyl specificity and consequently, many potential cardiolipin species can exist (PMID: 16226238).

## Steps
1. NADH + Dihydroxyacetone phosphate + Hydrogen Ion => NAD + Glycerol 3-phosphate; catalyst: Glycerol-3-phosphate dehydrogenase [NAD(+)], cytoplasmic (GPD1)
2. Anteisotridecanoyl-CoA + Glycerol 3-phosphate => Coenzyme A + LPA(a-13:0/0:0); catalyst: Glycerol-3-phosphate acyltransferase 1, mitochondrial (GPAM)
3. LPA(a-13:0/0:0) + Isononadecanoyl-CoA => Coenzyme A + PA(a-13:0/i-19:0); catalyst: 1-acyl-sn-glycerol-3-phosphate acyltransferase epsilon (AGPAT5)
4. Cytidine triphosphate + PA(a-13:0/i-19:0) => CDP-DG(a-13:0/i-19:0) + Pyrophosphate; catalyst: Phosphatidate cytidylyltransferase 2 (CDS2); EC 2.7.7.41
5. CDP-DG(a-13:0/i-19:0) + Glycerol 3-phosphate => Cytidine monophosphate + PGP(a-13:0/i-19:0); catalyst: CDP-diacylglycerol--glycerol-3-phosphate 3-phosphatidyltransferase, mitochondrial (PGS1); EC 2.7.8.5
6. Water + PGP(a-13:0/i-19:0) => PG(a-13:0/i-19:0) + Phosphate; catalyst: Phosphatidylglycerophosphatase and protein-tyrosine phosphatase 1 (PTPMT1)
7. PG(a-13:0/i-19:0) + CDP-DG(i-22:0/a-15:0) => Cytidine monophosphate + CL(a-13:0/i-19:0/i-22:0/a-15:0); catalyst: Cardiolipin synthase (CRLS1)

## Linked pathways
Glycolysis via Dihydroxyacetone phosphate

## Proteins
Phosphatidate cytidylyltransferase 2 (CDS2, O95674); Cardiolipin synthase (CRLS1, Q9UJA2); CDP-diacylglycerol--glycerol-3-phosphate 3-phosphatidyltransferase, mitochondrial (PGS1, Q32NB8); Glycerol-3-phosphate acyltransferase 1, mitochondrial (GPAM, Q9HCL2); Glycerol-3-phosphate dehydrogenase [NAD(+)], cytoplasmic (GPD1, P21695); Phosphatidylglycerophosphatase and protein-tyrosine phosphatase 1 (PTPMT1, Q8WUK0); 1-acyl-sn-glycerol-3-phosphate acyltransferase epsilon (AGPAT5, Q9NUQ2)

## Metabolites
Anteisotridecanoyl-CoA; CDP-DG(a-13:0/i-19:0); CDP-DG(i-22:0/a-15:0); CL(a-13:0/i-19:0/i-22:0/a-15:0); Coenzyme A; Cytidine monophosphate; Cytidine triphosphate; Dihydroxyacetone phosphate; Glycerol 3-phosphate; Hydrogen Ion; Isononadecanoyl-CoA; LPA(a-13:0/0:0); NAD; NADH; PA(a-13:0/i-19:0); PG(a-13:0/i-19:0); PGP(a-13:0/i-19:0); Phosphate; Pyrophosphate; Water

## References
PMID 16678169, PMID 21173190, PMID 22409430, PMID 18238778, PMID 16460752, PMID 24549054, PMID 7772607, PMID 14702039, PMID 17974005